# Cardiolipin Biosynthesis CL(18:0/18:1(9Z)/18:1(11Z)/18:1(11Z)) (SMP0078363, PW079379)

Organism: Bos taurus
Category: Metabolite Pathway / Metabolic
Propagated by homology from SMP0028165

## Summary
Cardiolipin (CL) is an important component of the inner mitochondrial membrane where it constitutes about 20% of the total lipid composition. It is essential for the optimal function of numerous enzymes that are involved in mitochondrial energy metabolism. (Wikipedia) Cardiolipin biosynthesis occurs mainly in the mitochondria, but there also exists an alternative synthesis route for CDP-diacylglycerol that takes place in the endoplasmic reticulum. This second route may supplement this pathway. All membrane-localized enzymes are coloured dark green in the image. First, dihydroxyacetone phosphate (or glycerone phosphate) from glycolysis is used by the cytosolic enzyme glycerol-3-phosphate dehydrogenase [NAD(+)] to synthesize sn-glycerol 3-phosphate. Second, the mitochondrial outer membrane enzyme glycerol-3-phosphate acyltransferase esterifies an acyl-group to the sn-1 position of sn-glycerol 3-phosphate to form 1-acyl-sn-glycerol 3-phosphate (lysophosphatidic acid or LPA). Third, the enzyme 1-acyl-sn-glycerol-3-phosphate acyltransferase converts LPA into phosphatidic acid (PA or 1,2-diacyl-sn-glycerol 3-phosphate) by esterifying an acyl-group to the sn-2 position of the glycerol backbone. PA is then transferred to the inner mitochondrial membrane to continue cardiolipin synthesis. Fourth, magnesium-dependent phosphatidate cytidylyltransferase catalyzes the conversion of PA into CDP-diacylglycerol. Fifth, CDP-diacylglycerol--glycerol-3-phosphate 3-phosphatidyltransferase synthesizes phosphatidylglycerophosphate (PGP). Sixth, phosphatidylglycerophosphatase and protein-tyrosine phosphatase dephosphorylates PGP to form phosphatidylglycerol (PG). Last, cardiolipin synthase catalyzes the synthesis of cardiolipin by transferring a phosphatidyl group from a second CDP-diacylglycerol to PG. It requires a divalent metal cation cofactor.

## Reactions
1. NADH + Dihydroxyacetone phosphate + Hydrogen Ion => NAD + Glycerol 3-phosphate; catalysed by Glycerol-3-phosphate dehydrogenase [NAD(+)], cytoplasmic (GPD1)
2. Stearoyl-CoA + Glycerol 3-phosphate => Coenzyme A + LPA(18:0/0:0); catalysed by Dihydroxyacetone phosphate acyltransferase (GNPAT)
3. LPA(18:0/0:0) + Oleoyl-CoA => Coenzyme A + PA(18:0/18:1(9Z)); catalysed by 1-acyl-sn-glycerol-3-phosphate acyltransferase delta (AGPAT4)
4. Transport: PA(18:0/18:1(9Z)) [Mitochondrial Outer Membrane] => PA(18:0/18:1(9Z)) [Mitochondrial Inner Membrane]
5. Cytidine triphosphate + PA(18:0/18:1(9Z)) => CDP-DG(18:0/18:1(9Z)) + Pyrophosphate; catalysed by Phosphatidate cytidylyltransferase 2 (CDS2); EC 2.7.7.41
6. CDP-DG(18:0/18:1(9Z)) + Glycerol 3-phosphate => Cytidine monophosphate + PGP(18:0/18:1(9Z)); catalysed by CDP-diacylglycerol--glycerol-3-phosphate 3-phosphatidyltransferase, mitochondrial (PGS1); EC 2.7.8.5
7. Water + PGP(18:0/18:1(9Z)) => PG(18:0/18:1(9Z)) + Phosphate; catalysed by Protein tyrosine phosphatase, mitochondrial 1 (PTPMT1)
8. PG(18:0/18:1(9Z)) + CDP-DG(18:1(11Z)/18:1(11Z)) => Cytidine monophosphate + CL(18:0/18:1(9Z)/18:1(11Z)/18:1(11Z)); catalysed by CRLS1 protein (CRLS1)

## Linked pathways
Glycolysis via Dihydroxyacetone phosphate

## Proteins
Glycerol-3-phosphate dehydrogenase [NAD(+)], cytoplasmic (GPD1, Q5EA88); Phosphatidate cytidylyltransferase 2 (CDS2, A0JNC1); Dihydroxyacetone phosphate acyltransferase (GNPAT, A4IF87); CDP-diacylglycerol--glycerol-3-phosphate 3-phosphatidyltransferase, mitochondrial (PGS1, Q2KJ28); CRLS1 protein (CRLS1, A5PJS7); Protein tyrosine phosphatase, mitochondrial 1 (PTPMT1, Q2NKZ7); 1-acyl-sn-glycerol-3-phosphate acyltransferase delta (AGPAT4, Q5E9R2)

## Metabolites
CDP-DG(18:0/18:1(9Z)); CDP-DG(18:1(11Z)/18:1(11Z)); CL(18:0/18:1(9Z)/18:1(11Z)/18:1(11Z)); Coenzyme A; Cytidine monophosphate; Cytidine triphosphate; Dihydroxyacetone phosphate; Glycerol 3-phosphate; Hydrogen Ion; LPA(18:0/0:0); NAD; NADH; Oleoyl-CoA; PA(18:0/18:1(9Z)); PG(18:0/18:1(9Z)); PGP(18:0/18:1(9Z)); Phosphate; Pyrophosphate; Stearoyl-CoA; Water

## References
PMID 22409430, PMID 16305752, PMID 19393038